Hyphomicrobium-nitrativorans (paromita98/RECONSTRUCTION-OF-GENOME-SCALE-METABOLIC-MODEL): L-alanine degradation II (to D-lactate)
Organism: Hyphomicrobium nitrativorans
3 reactions.

reaction | equation | compartment | EC | gene rule | PMID
(R)-Lactate:NAD+ oxidoreductase | NAD + D-Lactate <-> Pyruvate + H+ + NADH | cytosol | 1.1.1.28 | - | -
L-Alanine:2-oxoglutarate aminotransferase | 2-Oxoglutarate + L-Alanine <-> Pyruvate + L-Glutamate | cytosol | 2.6.1.2 | - | -
L-Glutamate:NAD+ oxidoreductase (deaminating) | H2O + NAD + L-Glutamate <-> H+ + NH3 + NADH + 2-Oxoglutarate | cytosol | 1.4.1.3 | - | -